One subsystem of AGORA2 Salmonella enterica subsp enterica serovar Agona str 72 A 52, a genome-scale metabolic model of Salmonella enterica subsp enterica serovar Agona str 72 A 52, version 2.01: 13 reactions and 13 genes.

reaction | equation | compartment | EC | gene rule | PMID
adenylsuccinate lyase | N6-(1,2-Dicarboxyethyl)-AMP ⇌ AMP + Fumarate | cytosol | 4.3.2.2 | (SA72_RS17470 or WP_000423763.1) or (WP_000423763.1 or SA72_RS17470) | -
adenylosuccinate lyase | (S)-2-[5-Amino-1-(5-phospho-D-ribosyl)imidazole-4-carboxamido]succinate ⇌ 5-Amino-1-(5-Phospho-D-ribosyl)imidazole-4-carboxamide + Fumarate | cytosol | 4.3.2.2 | (WP_000423763.1 or SA72_RS17470) or (WP_000423763.1 or SA72_RS17470) | -
Phosphoribosylaminoimidazolecarboxamide Formyltransferase | 10-Formyltetrahydrofolate + 5-Amino-1-(5-Phospho-D-ribosyl)imidazole-4-carboxamide ⇌ 5-Formamido-1-(5-phospho-D-ribosyl)imidazole-4-carboxamide + 5,6,7,8-Tetrahydrofolate | cytosol | 2.1.2.3 | 1265674.3.4673_12.peg | -
IMP Cyclohydrolase | Water + IMP ⇌ 5-Formamido-1-(5-phospho-D-ribosyl)imidazole-4-carboxamide | cytosol | 2.1.2.3, 3.5.4.10 | 1265674.3.4673_12.peg | -
Glutamine Phosphoribosyldiphosphate Amidotransferase | L-glutamine + Water + 5-Phospho-alpha-D-ribose 1-diphosphate → L-glutamate + Diphosphate + 5-Phospho-beta-D-ribosylamine | cytosol | 2.4.2.14 | 1265674.3.2444.peg | -
phosphoribosylglycinamide synthetase | ATP + Glycine + 5-Phospho-beta-D-ribosylamine → ADP + N1-(5-Phospho-D-ribosyl)glycinamide + proton + hydrogenphosphate | cytosol | 6.3.4.13 | 1265674.3.4674.peg | -
phosphoribosylglycinamide formyltransferase, irreversible | 10-Formyltetrahydrofolate + N1-(5-Phospho-D-ribosyl)glycinamide → N2-Formyl-N1-(5-phospho-D-ribosyl)glycinamide + proton + 5,6,7,8-Tetrahydrofolate | cytosol | 2.1.2.2 | 1265674.3.1952_3.peg | -
Phosphoribosylformylglycinamidine Synthase | ATP + N2-Formyl-N1-(5-phospho-D-ribosyl)glycinamide + L-glutamine + Water → ADP + 2-(Formamido)-N1-(5-phospho-D-ribosyl)acetamidine + L-glutamate + proton + hydrogenphosphate | cytosol | 6.3.5.3 | 1265674.3.2024_5_6.peg or 1265674.3.2024_5_6.peg | -
phosphoribosylaminoimidazole synthase | ATP + 2-(Formamido)-N1-(5-phospho-D-ribosyl)acetamidine → ADP + 5-amino-1-(5-phospho-D-ribosyl)imidazole + 2 proton + hydrogenphosphate | cytosol | 6.3.3.1 | 1265674.3.1951_8.peg | -
Phosphoribosylaminoimidazole carboxylase | 5-amino-1-(5-phospho-D-ribosyl)imidazole + ATP + Bicarbonate → 5-amino-1-(5-phospho-D-ribosyl)imidazole-4-carboxylate + ADP + proton + hydrogenphosphate | cytosol | 4.1.1.21 | 1265674.3.2767_15.peg | -
phosphoribosylaminoimidazolesuccinocarboxamide synthase | 5-amino-1-(5-phospho-D-ribosyl)imidazole-4-carboxylate + L-aspartate + ATP → (S)-2-[5-Amino-1-(5-phospho-D-ribosyl)imidazole-4-carboxamido]succinate + ADP + proton + hydrogenphosphate | cytosol | 6.3.2.6 | 1265674.3.1935_10.peg | -
GAR transformylase-T | ATP + Formate + N1-(5-Phospho-D-ribosyl)glycinamide → ADP + N2-Formyl-N1-(5-phospho-D-ribosyl)glycinamide + proton + hydrogenphosphate | cytosol | 2.1.2.- | WP_000173431.1 or SA72_RS07375 | -
Insosine Kinase | ATP + Inosine → ADP + proton + IMP | cytosol | 2.7.1.73 | SA72_RS19455 | -

Subsystem: Purine synthesis